Methane metabolism in Bacillus cereus BAG6O 2
Subsystem of AGORA2 Bacillus cereus BAG6O 2, a genome-scale metabolic model of Bacillus cereus BAG6O 2, version 2.01. It holds 3 reactions and 2 genes.

reaction | equation | compartment | EC | gene rule | PMID
FALDGAT: alpha,beta-Dihydroxyethyl-TPP:formaldehyde glycolaldehydetransferase | alpha,beta-Dihydroxyethyl-ThDP + formaldehyde ⇌ glycerone + proton + Thiamine diphosphate | cytosol | - | WP_002111749.1 | -
X5PGAT: D-Xylulose-5-phosphate:formaldehyde glycolaldehydetransferase | formaldehyde + D-xylulose 5-phosphate(2-) ⇌ glycerone + Glyceraldehyde 3-phosphate | cytosol | - | WP_002111749.1 | -
MTHMOR: 5,10-Methylenetetrahydromethanopterin: NADP+ Oxidoreductase | 5,10-Methylenetetrahydromethanopterin + Nicotinamide adenine dinucleotide phosphate ⇌ 5,10-Methenyl-5,6,7,8-tetrahydromethanopterin + Nicotinamide adenine dinucleotide phosphate - reduced | cytosol | - | WP_002113492.1 | -

Genes: WP_002111749.1, WP_002113492.1